One subsystem of bin5.fa_assembly.RAST.mdl (vicru93/Community-scale-metabolic-modelling-in-AD), a genome-scale metabolic model of an organism or community that the file does not name: 19 reactions and 13 genes.
The model file names no subsystems; reactions are grouped by the subsystem or pathway that their identifiers have in BiGG, VMH, KEGG or MetaCyc, so a group may be only a fragment of its pathway.

- ATP + Propionyl-CoA + H2CO3 => ADP + Phosphate + H+ + D-methylmalonyl-CoA in the cytosol. Propanoyl-CoA:carbon-dioxide ligase (ADP-forming) (EC 6.4.1.3), encoded by bin5.fa_assembly.RAST.CDS.505. Rhea 23723; KEGG R01859; MetaNetX MNXR103100.
- L-methylmalonyl-CoA <=> D-methylmalonyl-CoA in the cytosol. Methylmalonyl-CoA epimerase (EC 5.1.99.1), encoded by bin5.fa_assembly.RAST.CDS.1281 and bin5.fa_assembly.RAST.CDS.1281_mRNA. KEGG R02765; MetaNetX MNXR101657.
- Dihydrolipoamide + Isobutyryl-CoA <=> CoA + S-(2-Methylpropionyl)-dihydrolipoamide in the cytosol. 2-methylpropanoyl-CoA:enzyme N6-(dihydrolipoyl)lysine S-(2-methylpropanoyl)transferase (EC 2.3.1.168), encoded by bin5.fa_assembly.RAST.CDS.699_mRNA and bin5.fa_assembly.RAST.CDS.699. Rhea 18868; KEGG R02662; MetaNetX MNXR97451, MNXR107649.
- Lipoamide + 2-Methyl-1-hydroxypropyl-TPP <=> TPP + S-(2-Methylpropionyl)-dihydrolipoamide in the cytosol. rxn07431 (EC 1.2.4.4), encoded by bin5.fa_assembly.RAST.CDS.700 and bin5.fa_assembly.RAST.CDS.700_mRNA. KEGG R07600; MetaNetX MNXR142260, MNXR111208.
- TPP + H+ + 3MOP => CO2 + 2-Methyl-1-hydroxybutyl-TPP in the cytosol. rxn07434 (EC 1.2.4.4), encoded by bin5.fa_assembly.RAST.CDS.700 and bin5.fa_assembly.RAST.CDS.700_mRNA. KEGG R07603; MetaNetX MNXR101697, MNXR142263.
- Lipoamide + 2-Methyl-1-hydroxybutyl-TPP <=> TPP + S-(2-Methylbutanoyl)-dihydrolipoamide-E in the cytosol. rxn07435 (EC 1.2.4.4), encoded by bin5.fa_assembly.RAST.CDS.700 and bin5.fa_assembly.RAST.CDS.700_mRNA. KEGG R07604; MetaNetX MNXR111210, MNXR142264.
- Lipoamide + 3-Methyl-1-hydroxybutyl-TPP <=> TPP + S-(3-Methylbutanoyl)-dihydrolipoamide-E in the cytosol. rxn07433 (EC 1.2.4.4), encoded by bin5.fa_assembly.RAST.CDS.700 and bin5.fa_assembly.RAST.CDS.700_mRNA. KEGG R07602; MetaNetX MNXR142262, MNXR111209.
- TPP + H+ + 3-Methyl-2-oxobutanoate => CO2 + 2-Methyl-1-hydroxypropyl-TPP in the cytosol. rxn07430 (EC 1.2.4.4), encoded by bin5.fa_assembly.RAST.CDS.700 and bin5.fa_assembly.RAST.CDS.700_mRNA. KEGG R07599; MetaNetX MNXR142259, MNXR101693.
- TPP + H+ + 4MOP => CO2 + 3-Methyl-1-hydroxybutyl-TPP in the cytosol. rxn07432 (EC 1.2.4.4), encoded by bin5.fa_assembly.RAST.CDS.700 and bin5.fa_assembly.RAST.CDS.700_mRNA. KEGG R07601; MetaNetX MNXR101698, MNXR142261.
- Dihydrolipoamide + Isovaleryl-CoA <=> CoA + S-(3-Methylbutanoyl)-dihydrolipoamide-E in the cytosol. 3-methylbutanoyl-CoA:enzyme N6-(dihydrolipoyl)lysine S-(3-methylbutanoyl)transferase (EC 2.3.1.168), encoded by bin5.fa_assembly.RAST.CDS.699_mRNA and bin5.fa_assembly.RAST.CDS.699. KEGG R04097; MetaNetX MNXR108654, MNXR142209.
- Dihydrolipoamide + 2-Methylbutyryl-CoA <=> CoA + S-(2-Methylbutanoyl)-dihydrolipoamide-E in the cytosol. (S)-2-methylbutanoyl-CoA:enzyme N6-(dihydrolipoyl)lysine S-(2-methylbutanoyl)transferase (EC 2.3.1.168), encoded by bin5.fa_assembly.RAST.CDS.699_mRNA and bin5.fa_assembly.RAST.CDS.699. KEGG R03174; MetaNetX MNXR135216, MNXR108002.
- Succinyl-CoA => L-methylmalonyl-CoA in the cytosol. (R)-Methylmalonyl-CoA CoA-carbonylmutase (EC 5.4.99.2), encoded by bin5.fa_assembly.RAST.CDS.1280_mRNA and bin5.fa_assembly.RAST.CDS.1280. Rhea 22891; KEGG R00833; MetaNetX MNXR101661.
- ATP + H2CO3 + Dimethylacryloyl-CoA => ADP + Phosphate + H+ + 3-Methylglutaconyl-CoA in the cytosol. 3-Methylcrotonoyl-CoA:carbon-dioxide ligase (ADP-forming) (EC 6.4.1.4), encoded by bin5.fa_assembly.RAST.CDS.1627 and bin5.fa_assembly.RAST.CDS.1627_mRNA. Rhea 13590, 13592; KEGG R04138; MetaNetX MNXR101411.
- Acetyl-CoA + Propionyl-CoA <=> CoA + 2-Methylacetoacetyl-CoA in the cytosol. acetyl-CoA:propanoyl-CoA 2-C-acetyltransferase (EC 2.3.1.16, 2.3.1.9), encoded by bin5.fa_assembly.RAST.CDS.77 and bin5.fa_assembly.RAST.CDS.562. Rhea 30722; KEGG R00927; MetaNetX MNXR95195.
- NADH + H+ + 2-Methylacetoacetyl-CoA => 2-methyl-3-hydroxy-butyryl-CoA + NAD in the cytosol. (2S,3S)-3-hydroxy-2-methylbutanoyl-CoA:NAD+ oxidoreductase (EC 1.1.1.35, 1.1.1.178), no gene assigned. Rhea 13284; KEGG R04203; MetaNetX MNXR100550.
- 2-methyl-3-hydroxy-butyryl-CoA => H2O + Tiglyl-CoA in the cytosol. (2S,3S)-3-Hydroxy-2-methylbutanoyl-CoA hydro-liase (EC 4.2.1.17), no gene assigned. Rhea 31122; KEGG R04204; MetaNetX MNXR97894.
- Tiglyl-CoA + FADH2 => FAD + H+ + 2-Methylbutyryl-CoA in the cytosol. Branched-chain acyl-CoA dehydrogenase (EC 1.3.99.12), no gene assigned. MetaNetX MNXR95306.
- L-Glutamate + 3MOP => 2-Oxoglutarate + L-Isoleucine in the cytosol. L-Isoleucine:2-oxoglutarate aminotransferase (EC 2.6.1.42), no gene assigned. Rhea 24804; KEGG R02199; MetaNetX MNXR96228.
- NADH + NH3 + H+ + 3-Methyl-2-oxobutanoate => H2O + NAD + L-Valine in the cytosol. L-Valine:NAD+ oxidoreductase(deaminating) (EC 1.4.1.9, 1.4.1.23, 1.4.1.-), no gene assigned. Rhea 30766; KEGG R01434; MetaNetX MNXR105183.

Genes: bin5.fa_assembly.RAST.CDS.700, bin5.fa_assembly.RAST.CDS.700_mRNA, bin5.fa_assembly.RAST.CDS.505, bin5.fa_assembly.RAST.CDS.699_mRNA, bin5.fa_assembly.RAST.CDS.699, bin5.fa_assembly.RAST.CDS.1281, bin5.fa_assembly.RAST.CDS.1281_mRNA, bin5.fa_assembly.RAST.CDS.1280_mRNA, bin5.fa_assembly.RAST.CDS.1280, bin5.fa_assembly.RAST.CDS.1627, bin5.fa_assembly.RAST.CDS.1627_mRNA, bin5.fa_assembly.RAST.CDS.77, bin5.fa_assembly.RAST.CDS.562

Subsystem: Valine, leucine and isoleucine degradation